ModelinRefCondition_dgdg183_9_12_15_c (bgoli/cbmpy-dev): Sulfolipid Biosynthesis
Organism: an organism or community that the file does not name
10 reactions.
The model file names no subsystems; reactions are grouped by the subsystem or pathway that their identifiers have in BiGG, VMH, KEGG or MetaCyc, so a group may be only a fragment of its pathway.

1. UDP-6-sulfo-6-deoxyglucose sulfohydrolase, EC 3.13.1.1
   H+ + UDPglucose + Sulfite -> H2O + UDP-6-sulfoquinovose  (cytosol)

2. sulfoquinovosyltransferase  (n-C18_2)
   H2O + 1,2-Diacyl-sn-glycerol (dioctadec-9-12-dienoyl, n-C18_2) + UDP-6-sulfoquinovose -> H+ + UDP + Sulfoquinovosyldiacylglycerol (n-C18_2)  (cytosol)

3. sulfoquinovosyltransferase  (n-C18_0)
   H2O + 1,2-Diacyl-sn-glycerol (dioctadecanoyl, n-C18_0) + UDP-6-sulfoquinovose -> H+ + UDP + Sulfoquinovosyldiacylglycerol (n-C18_0)  (cytosol)

4. sulfoquinovosyltransferase  (n-C18_1)
   H2O + 1,2-Diacyl-sn-glycerol (dioctadec-9-enoyl, n-C18_1) + UDP-6-sulfoquinovose -> H+ + UDP + Sulfoquinovosyldiacylglycerol (n-C18_1)  (cytosol)

5. sulfoquinovosyltransferase  (n-C18_4)
   H2O + 1,2-Diacyl-sn-glycerol (dioctadec-6-9-12-15-tetraenoyl, n-C18_4) + UDP-6-sulfoquinovose -> H+ + UDP + Sulfoquinovosyldiacylglycerol (n-C18_4)  (cytosol)

6. sulfoquinovosyltransferase  (n-C18_3)
   H2O + 1,2-Diacyl-sn-glycerol (dioctadec-9-12-15-trienoyl, n-C18_3) + UDP-6-sulfoquinovose -> H+ + UDP + Sulfoquinovosyldiacylglycerol (n-C18_3)  (cytosol)

7. sulfoquinovosyltransferase  (n-C16_1)
   H2O + 1,2-Diacyl-sn-glycerol (dihexadec-9-enoyl, n-C16_1) + UDP-6-sulfoquinovose -> H+ + UDP + Sulfoquinovosyldiacylglycerol (n-C16_1)  (cytosol)

8. sulfoquinovosyltransferase  (n-C16_0)
   H2O + 1,2-Diacyl-sn-glycerol (dihexadecanoyl, n-C16_0) + UDP-6-sulfoquinovose -> H+ + UDP + Sulfoquinovosyldiacylglycerol (n-C16_0)  (cytosol)

9. sulfoquinovosyltransferase  (n-C18_1)
   H2O + 1,2-Diacyl-sn-glycerol (dioctadec-11-enoyl, n-C18_1) + UDP-6-sulfoquinovose -> H+ + UDP + Sulfoquinovosyldiacylglycerol (n-C18_1)  (cytosol)

10. sulfoquinovosyltransferase  (n-C18_3)
   H2O + 1,2-Diacyl-sn-glycerol (dioctadec-6-9-12-trienoyl, n-C18_3) + UDP-6-sulfoquinovose -> H+ + UDP + Sulfoquinovosyldiacylglycerol (n-C18_3)  (cytosol)